One subsystem of results_no_weight_file (opencobra/cobratoolbox), a genome-scale metabolic model of Escherichia coli str. K-12 substr. MG1655: 12 reactions and 14 genes.

1. D-serine dehydrogenase
   Nicotinamide adenine dinucleotide phosphate + D-Serine ⇌ 2-Aminomalonate semialdehyde + H+ + Nicotinamide adenine dinucleotide phosphate - reduced  (cytosol)
   Genes: ydfG

2. L-serine dehydrogenase, EC 1.1.1.276
   Nicotinamide adenine dinucleotide phosphate + L-Serine ⇌ 2-Aminomalonate semialdehyde + H+ + Nicotinamide adenine dinucleotide phosphate - reduced  (cytosol)
   Genes: ydfG

3. glycerate kinase, EC 2.7.1.165, 2.7.1.31
   ATP + (R)-Glycerate → D-Glycerate 2-phosphate + ADP + H+  (cytosol)
   Genes: garK

4. phosphoglycerate dehydrogenase, EC 1.1.1.95
   3-Phospho-D-glycerate + Nicotinamide adenine dinucleotide → 3-Phosphohydroxypyruvate + H+ + Nicotinamide adenine dinucleotide - reduced  (cytosol)
   Genes: serA

5. phosphoserine transaminase, EC 2.6.1.52
   3-Phosphohydroxypyruvate + L-Glutamate → 2-Oxoglutarate + O-Phospho-L-serine  (cytosol)
   Genes: serC

6. phosphoserine phosphatase (L-serine), EC 3.1.3.3
   H2O + O-Phospho-L-serine → Phosphate + L-Serine  (cytosol)
   Genes: serB

7. glycine hydroxymethyltransferase, reversible, EC 2.1.2.1
   L-Serine + 5,6,7,8-Tetrahydrofolate ⇌ Glycine + H2O + 5,10-Methylenetetrahydrofolate  (cytosol)
   Genes: glyA

8. glycine C-acetyltransferase, EC 2.3.1.29, 2.3.1.37
   Acetyl-CoA + Glycine ⇌ L-2-Amino-3-oxobutanoate + Coenzyme A  (cytosol)
   Genes: kbl

9. L-serine deaminase, EC 4.3.1.15, 4.3.1.17, 4.3.1.19
   L-Serine → Ammonium + Pyruvate  (cytosol)
   Genes: (tnaA) or (tdcG) or (sdaB) or (sdaA)

10. phospho-L-serine phosphatase (periplasmic), EC 3.1.3.3
   H2O + O-Phospho-L-serine → Phosphate + L-Serine  (periplasm)
   Genes: aphA

11. D-serine deaminase, EC 4.3.1.18
   D-Serine → Ammonium + Pyruvate  (cytosol)
   Genes: dsdA

12. L-threonine dehydrogenase, EC 1.1.1.103
   Nicotinamide adenine dinucleotide + L-Threonine → L-2-Amino-3-oxobutanoate + H+ + Nicotinamide adenine dinucleotide - reduced  (cytosol)
   Genes: tdh

Subsystem: Glycine and Serine Metabolism